# Sulfur cycle - Agrobacterium radiobacter
KEGG pathway arai01320
Organism: Agrobacterium radiobacter (Prokaryotes > Bacteria > Alphaproteobacteria > Agrobacterium)
Genes are placed on KEGG's reference pathway by orthology. The organism may not use every step.
Only part of this genome's gene assignments is listed here.
Class: Pathway map

[Reactions]
  Sulfate => Adenylyl sulfate. ATP + Sulfate <=> Diphosphate + Adenylyl sulfate (R00529, EC 2.7.7.4). Catalysed by sulfate adenylyltransferase subunit 1: cysN (ACN9MK_02255); sulfate adenylyltransferase subunit 2: cysD (ACN9MK_02260).

[Modules complete in this genome]
  Cysteine biosynthesis, serine => cysteine (M00021)
